# Phenylalanine, tyrosine and tryptophan biosynthesis - Bacillus anthracis A0248
KEGG pathway bai00400
Organism: Bacillus anthracis A0248 (Prokaryotes > Bacteria > Bacilli > Bacillus)
The steps and any description are KEGG's general ones. This genome's genes are matched to them by orthology.
Class: Metabolism > Amino acid metabolism

[Shikimate pathway, phosphoenolpyruvate + erythrose-4P => chorismate (module M00022, complete in this genome)]
Step 1: Phosphoenolpyruvate + D-Erythrose 4-phosphate => 2-Dehydro-3-deoxy-D-arabino-heptonate 7-phosphate. Phosphoenolpyruvate + D-Erythrose 4-phosphate + H2O <=> 2-Dehydro-3-deoxy-D-arabino-heptonate 7-phosphate + Orthophosphate (R01826, EC 2.5.1.54). Catalysed by 3-deoxy-7-phosphoheptulonate synthase / chorismate mutase: BAA_3012.
Step 2: 2-Dehydro-3-deoxy-D-arabino-heptonate 7-phosphate => 3-Dehydroquinate. 2-Dehydro-3-deoxy-D-arabino-heptonate 7-phosphate <=> 3-Dehydroquinate + Orthophosphate (R03083, EC 4.2.3.4). Catalysed by 3-dehydroquinate synthase: aroB (BAA_1607).
Step 3: 3-Dehydroquinate <=> 3-Dehydroshikimate. 3-Dehydroquinate <=> 3-Dehydroshikimate + H2O (R03084, EC 4.2.1.10). Catalysed by 3-dehydroquinate dehydratase II: aroQ (BAA_4439).
Step 4: 3-Dehydroshikimate <=> Shikimate. Shikimate + NADP+ <=> 3-Dehydroshikimate + NADPH + H+ (R02413, EC 1.1.1.25). Catalysed by shikimate dehydrogenase: aroE (BAA_4579).
Step 5: Shikimate => Shikimate 3-phosphate. ATP + Shikimate <=> ADP + Shikimate 3-phosphate (R02412, EC 2.7.1.71). Catalysed by shikimate kinase: aroK (BAA_4475).
Step 6: Shikimate 3-phosphate <=> 5-O-(1-Carboxyvinyl)-3-phosphoshikimate. Phosphoenolpyruvate + Shikimate 3-phosphate <=> Orthophosphate + 5-O-(1-Carboxyvinyl)-3-phosphoshikimate (R03460, EC 2.5.1.19). Catalysed by 3-phosphoshikimate 1-carboxyvinyltransferase: aroA (BAA_3008).
Step 7: 5-O-(1-Carboxyvinyl)-3-phosphoshikimate => Chorismate. 5-O-(1-Carboxyvinyl)-3-phosphoshikimate <=> Chorismate + Orthophosphate (R01714, EC 4.2.3.5). Catalysed by chorismate synthase: aroC1 (BAA_1606), aroC2 (BAA_3011).

[Tryptophan biosynthesis, chorismate => tryptophan (module M00023, complete in this genome)]
Step 1: Chorismate => Anthranilate. Chorismate + Ammonia <=> Anthranilate + Pyruvate + H2O (R00985, EC 4.1.3.27). Catalysed by anthranilate synthase component I: trpE (BAA_1324); anthranilate synthase component II: BAA_1325. Alternatively: Chorismate + L-Glutamine <=> Anthranilate + Pyruvate + L-Glutamate (R00986, EC 4.1.3.27). Catalysed by anthranilate synthase component I: trpE; anthranilate synthase component II: BAA_1325.
Step 2: Anthranilate <=> N-(5-Phospho-D-ribosyl)anthranilate. N-(5-Phospho-D-ribosyl)anthranilate + Diphosphate <=> Anthranilate + 5-Phospho-alpha-D-ribose 1-diphosphate (R01073, EC 2.4.2.18). Catalysed by anthranilate phosphoribosyltransferase: trpD (BAA_1326).
Step 3: N-(5-Phospho-D-ribosyl)anthranilate <=> 1-(2-Carboxyphenylamino)-1-deoxy-D-ribulose 5-phosphate (R03509, EC 5.3.1.24). Catalysed by phosphoribosylanthranilate isomerase: trpF (BAA_1328).
Step 4: 1-(2-Carboxyphenylamino)-1-deoxy-D-ribulose 5-phosphate <=> Indoleglycerol phosphate. 1-(2-Carboxyphenylamino)-1-deoxy-D-ribulose 5-phosphate <=> Indoleglycerol phosphate + CO2 + H2O (R03508, EC 4.1.1.48). Catalysed by indole-3-glycerol phosphate synthase: BAA_1327.
Step 5: Indoleglycerol phosphate <=> L-Tryptophan. L-Serine + Indoleglycerol phosphate <=> L-Tryptophan + D-Glyceraldehyde 3-phosphate + H2O (R02722, EC 4.2.1.20). Catalysed by tryptophan synthase alpha chain: trpA (BAA_1330); tryptophan synthase beta chain: trpB (BAA_1329).

[Further reactions]
- Chorismate <=> Prephenate (R01715, EC 5.4.99.5). Catalysed by 3-deoxy-7-phosphoheptulonate synthase / chorismate mutase: BAA_3012.
- Prephenate => Phenylpyruvate. Prephenate <=> Phenylpyruvate + H2O + CO2 (R01373, EC 4.2.1.51). Catalysed by prephenate dehydratase: pheA (BAA_4683).
- Phenylpyruvate <=> L-Phenylalanine. L-Phenylalanine + 2-Oxoglutarate <=> Phenylpyruvate + L-Glutamate (R00694, EC 2.6.1.1, 2.6.1.9). Catalysed by aspartate aminotransferase: aspB (BAA_1635); histidinol-phosphate aminotransferase: hisC1 (BAA_1608), hisC2 (BAA_3010).
- Prephenate <=> 3-(4-Hydroxyphenyl)pyruvate. Prephenate + NAD+ <=> 3-(4-Hydroxyphenyl)pyruvate + CO2 + NADH + H+ (R01728, EC 1.3.1.12). Catalysed by prephenate dehydrogenase: tyrA (BAA_3009).
- 3-(4-Hydroxyphenyl)pyruvate <=> L-Tyrosine. L-Tyrosine + 2-Oxoglutarate <=> 3-(4-Hydroxyphenyl)pyruvate + L-Glutamate (R00734, EC 2.6.1.1, 2.6.1.9). Catalysed by aspartate aminotransferase: aspB; histidinol-phosphate aminotransferase: hisC1, hisC2.
- L-Arogenate => L-Phenylalanine. L-Arogenate <=> L-Phenylalanine + H2O + CO2 (R00691, EC 4.2.1.51). Catalysed by prephenate dehydratase: pheA.
- Indoleglycerol phosphate <=> Indole. Indoleglycerol phosphate <=> Indole + D-Glyceraldehyde 3-phosphate (R02340, EC 4.2.1.20). Catalysed by tryptophan synthase alpha chain: trpA; tryptophan synthase beta chain: trpB.
- Indole => L-Tryptophan. L-Serine + Indole <=> L-Tryptophan + H2O (R00674, EC 4.2.1.20). Catalysed by tryptophan synthase alpha chain: trpA; tryptophan synthase beta chain: trpB.
- L-Phenylalanine => Phenylpyruvate. L-Phenylalanine + H2O + Oxygen <=> Phenylpyruvate + Ammonia + Hydrogen peroxide (R00689, EC 1.4.3.2). Catalysed by L-amino-acid oxidase: BAA_1994, BAA_2089.
- L-Phenylalanine => L-Tyrosine. Tetrahydrobiopterin + L-Phenylalanine + Oxygen <=> Dihydrobiopterin + L-Tyrosine + H2O (R01795, EC 1.14.16.1). Catalysed by phenylalanine-4-hydroxylase: BAA_4605.
- L-Tyrosine => 3-(4-Hydroxyphenyl)pyruvate. L-Tyrosine + H2O + Oxygen <=> 3-(4-Hydroxyphenyl)pyruvate + Ammonia + Hydrogen peroxide (R00729, EC 1.4.3.2). Catalysed by L-amino-acid oxidase: BAA_1994, BAA_2089.

[Modules complete in this genome]
- Shikimate pathway, phosphoenolpyruvate + erythrose-4P => chorismate (M00022)
- Tryptophan biosynthesis, chorismate => tryptophan (M00023)
